Enterobacter-Hormaechei (paromita98/RECONSTRUCTION-OF-GENOME-SCALE-METABOLIC-MODEL): phosphate acquisition
Organism: Enterobacter hormaechei
5 reactions and 4 genes.

- H2O + NADP => Phosphate + NAD in the cytosol. NADP+ 2'-phosphohydrolase (EC 3.1.3.2), encoded by NZ_CP035385_1_1630625_1631854 or NZ_CP035385_1_1901145_1899475 or NZ_CP035385_1_328293_329003 or NZ_CP035385_1_3691424_3690705. KEGG R00118; MetaNetX MNXR101798.
- H2O + FMN => Phosphate + Riboflavin in the cytosol. Riboflavin-5-phosphate phosphohydrolase (acid optimum) (EC 3.1.3.2), encoded by NZ_CP035385_1_1630625_1631854 or NZ_CP035385_1_1901145_1899475 or NZ_CP035385_1_328293_329003 or NZ_CP035385_1_3691424_3690705. KEGG R00548; MetaNetX MNXR95393.
- H2O + Glycerone-phosphate => Phosphate + Glycerone in the cytosol. Glycerone phosphate phosphohydrolase (alkaline optimum) (EC 3.1.3.2), encoded by NZ_CP035385_1_1630625_1631854 or NZ_CP035385_1_1901145_1899475 or NZ_CP035385_1_328293_329003 or NZ_CP035385_1_3691424_3690705. KEGG R01010; MetaNetX MNXR95764.
- H2O + Thiamine phosphate => Phosphate + Thiamin in the cytosol. thiamin monophosphate phosphohydrolase (EC 3.1.3.2), encoded by NZ_CP035385_1_1630625_1631854 or NZ_CP035385_1_1901145_1899475 or NZ_CP035385_1_328293_329003 or NZ_CP035385_1_3691424_3690705. KEGG R02135; MetaNetX MNXR104823.
- H2O + 4-Nitrophenyl phosphate => Phosphate + PNP in the cytosol. 4-Nitrophenyl phosphate phosphohydrolase (EC 3.1.3.2), encoded by NZ_CP035385_1_1630625_1631854 or NZ_CP035385_1_1901145_1899475 or NZ_CP035385_1_328293_329003 or NZ_CP035385_1_3691424_3690705. KEGG R03024; MetaNetX MNXR107896.